beta-D-glucuronide and D-glucuronate degradation in an organism or community that the file does not name
Subsystem of IAI1 (PaulineGHG/aucomana), a genome-scale metabolic model of an organism or community that the file does not name. It holds 3 reactions and 2 genes.

1. beta-D-glucuronidase (BETA-GLUCURONID-RXN)
   a β-D-glucuronoside + H2O → D-glucopyranuronate + an alcohol  (cytosol)
   Genes: ECIAI1_1668

2. RXN-14693
   D-glucopyranuronate ⇌ aldehydo-D-glucuronate  (cytosol)

3. uronate isomerase (GLUCUROISOM-RXN)
   aldehydo-D-glucuronate ⇌ D-fructuronate  (cytosol)
   Genes: ECIAI1_3238